KBase model GCF_001411495.1: Cofactor and Prosthetic Group Biosynthesis
Organism: Burkholderia cepacia ATCC 25416
5 reactions and 8 genes.
The model file names no subsystems; reactions are grouped by the subsystem or pathway that their identifiers have in BiGG, VMH, KEGG or MetaCyc, so a group may be only a fragment of its pathway.

- S-Adenosyl-L-methionine + S + Dethiobiotin -> L-Methionine + H+ + BIOT + 5'-Deoxyadenosine in the cytosol. Biotin synthase (EC 2.8.1.6), encoded by APZ15_RS02550.
- NADH + H+ + 2-C-methyl-D-erythritol2-4-cyclodiphosphate -> H2O + NAD + 1-Hydroxy-2-methyl-2-butenyl 4-diphosphate in the cytosol. 2C-methyl-D-erythritol 2,4 cyclodiphosphate dehydratase, encoded by APZ15_RS14015.
- S-Adenosyl-L-methionine + 2-Demethylmenaquinone 8 -> S-Adenosyl-homocysteine + H+ + Menaquinone 8 in the cytosol. S-adenosylmethione:2-demethylmenaquinone methyltransferase, encoded by APZ15_RS32085.
- S-Adenosyl-L-methionine + 2 H+ + Cobalt-precorrin 2 <-> S-Adenosyl-homocysteine + Cobalt-precorrin 3 in the cytosol. Cobalt-precorrin-2 C(20)-methyltransferase (EC 2.1.1.151), encoded by APZ15_RS12955.
- ATP + L-Tyrosine + L-Cysteine + 1-deoxy-D-xylulose5-phosphate -> H2O + CO2 + PPi + AMP + L-Alanine + 2 H+ + 4-Methyl-5--2-phosphoethyl-thiazole + 4-Hydroxy-benzylalcohol in the cytosol. thiazole phosphate synthesis, encoded by APZ15_RS05670 and APZ15_RS21785 and APZ15_RS26995 and APZ15_RS05675.

Genes: APZ15_RS02550, APZ15_RS14015, APZ15_RS32085, APZ15_RS05670, APZ15_RS21785, APZ15_RS26995, APZ15_RS05675, APZ15_RS12955